StreptococcusEquinus.mdl (vicru93/Community-scale-metabolic-modelling-in-AD): Vitamin B6 metabolism
Organism: an organism or community that the file does not name
9 reactions and 16 genes.
The model file names no subsystems; reactions are grouped by the subsystem or pathway that their identifiers have in BiGG, VMH, KEGG or MetaCyc, so a group may be only a fragment of its pathway.

1. O-Phospho-4-hydroxy-L-threonine phospho-lyase (adding water), EC 4.2.3.1
   H2O + 4-(Phosphonooxy)-threonine -> Phosphate + 4-Hydroxy-L-threonine  (cytosol)
   Genes: REF_streptococcus_equinus_RAST.CDS.764_mRNA and REF_streptococcus_equinus_RAST.CDS.764
   Rhea 30662; KEGG R05086; MetaNetX MNXR95024

2. ATP:pyridoxine 5'-phosphotransferase, EC 2.7.1.-, 2.7.1.35
   ATP + Pyridoxol -> ADP + H+ + Pyridoxine phosphate  (cytosol)
   Genes: REF_streptococcus_equinus_RAST.CDS.1692_mRNA and REF_streptococcus_equinus_RAST.CDS.1692
   Rhea 25109, 25111; KEGG R01909; MetaNetX MNXR103362

3. Pyridoxine 5-phosphate:oxygen oxidoreductase (deaminating), EC 1.4.3.5
   O2 + Pyridoxine phosphate -> Pyridoxal phosphate + H2O2  (cytosol)
   Genes: REF_streptococcus_equinus_RAST.CDS.562 and REF_streptococcus_equinus_RAST.CDS.562_mRNA
   Rhea 15150, 15152; KEGG R00278; MetaNetX MNXR102438

4. pyridoxal-5'-phosphate phosphohydrolase, EC 3.1.3.74
   H2O + Pyridoxal phosphate -> Phosphate + Pyridoxal  (cytosol)
   Genes: REF_streptococcus_equinus_RAST.CDS.1624 and REF_streptococcus_equinus_RAST.CDS.1628
   Rhea 20534, 20536; KEGG R00173; MetaNetX MNXR103368

5. ATP:pyridoxal 5'-phosphotransferase, EC 2.7.1.35
   ATP + Pyridoxal -> ADP + Pyridoxal phosphate + H+  (cytosol)
   Genes: (REF_streptococcus_equinus_RAST.CDS.1692_mRNA and REF_streptococcus_equinus_RAST.CDS.1692) or (REF_streptococcus_equinus_RAST.CDS.35 and REF_streptococcus_equinus_RAST.CDS.35_mRNA)
   Rhea 10227, 10225; KEGG R00174; MetaNetX MNXR103361

6. ATP:pyridoxal 5'-phosphotransferase, EC 2.7.1.35
   ATP + PM -> ADP + H+ + Pyridoxamine phosphate  (cytosol)
   Genes: (REF_streptococcus_equinus_RAST.CDS.1692_mRNA and REF_streptococcus_equinus_RAST.CDS.1692) or (REF_streptococcus_equinus_RAST.CDS.35 and REF_streptococcus_equinus_RAST.CDS.35_mRNA)
   Rhea 25107, 25105; KEGG R02493; MetaNetX MNXR103357

7. Pyridoxamine-5'-phosphate:oxygen oxidoreductase (deaminating), EC 1.4.3.5
   H2O + O2 + Pyridoxamine phosphate -> NH3 + Pyridoxal phosphate + H2O2  (cytosol)
   Genes: REF_streptococcus_equinus_RAST.CDS.562 and REF_streptococcus_equinus_RAST.CDS.562_mRNA
   Rhea 15818, 15820; KEGG R00277; MetaNetX MNXR103355

8. Pyridoxal 5-phosphate synthase
   L-Glutamine + Glyceraldehyde3-phosphate + D-Ribulose5-phosphate -> 3 H2O + Phosphate + Pyridoxal phosphate + L-Glutamate + H+  (cytosol)
   Genes: REF_streptococcus_equinus_RAST.CDS.1632 and REF_streptococcus_equinus_RAST.CDS.1632_mRNA and REF_streptococcus_equinus_RAST.CDS.1631_mRNA and REF_streptococcus_equinus_RAST.CDS.1631
   KEGG R07456; MetaNetX MNXR103369

9. O-Phospho-4-hydroxy-L-threonine:2-oxoglutarate aminotransferase, EC 2.6.1.52
   2-Oxoglutarate + 4-(Phosphonooxy)-threonine <-> L-Glutamate + 2-Oxo-3-hydroxy-4-phosphobutanoate  (cytosol)
   Genes: REF_streptococcus_equinus_RAST.CDS.1212_mRNA and REF_streptococcus_equinus_RAST.CDS.1212
   Rhea 16576; KEGG R05085; MetaNetX MNXR102169

Genes: REF_streptococcus_equinus_RAST.CDS.562, REF_streptococcus_equinus_RAST.CDS.562_mRNA, REF_streptococcus_equinus_RAST.CDS.1624, REF_streptococcus_equinus_RAST.CDS.1628, REF_streptococcus_equinus_RAST.CDS.1692_mRNA, REF_streptococcus_equinus_RAST.CDS.1692, REF_streptococcus_equinus_RAST.CDS.35, REF_streptococcus_equinus_RAST.CDS.35_mRNA, REF_streptococcus_equinus_RAST.CDS.764_mRNA, REF_streptococcus_equinus_RAST.CDS.764, REF_streptococcus_equinus_RAST.CDS.1632, REF_streptococcus_equinus_RAST.CDS.1632_mRNA, REF_streptococcus_equinus_RAST.CDS.1631_mRNA, REF_streptococcus_equinus_RAST.CDS.1631, REF_streptococcus_equinus_RAST.CDS.1212_mRNA, REF_streptococcus_equinus_RAST.CDS.1212